One subsystem of AGORA 1.03 Actinobacillus pleuropneumoniae L20, a genome-scale metabolic model of Actinobacillus pleuropneumoniae L20: 133 reactions and 7 genes.

- 2-methylpropionyl-ACP,isobutyryl-ACP + H+ + Malonyl-[acyl-carrier protein] => 4-methyl-3-oxo-pentanoyl-ACP + acyl carrier protein + CO2 in the cytosol. 2-methylpropionyl-ACPmalonyl-[acyl-carrier-protein] C-acyltransferase (decarboxylating), encoded by g.1403.peg.944.
- 4-methyl-3-oxo-pentanoyl-ACP + H+ + NADPH <=> 4-methyl-3-hydroxy-pentanoyl-ACP + NADP+ in the cytosol. 4-methyl-3-oxo-pentanoyl-ACPNADP+ oxidoreductase, encoded by g.1403.peg.1673.
- acyl carrier protein + ATP + octadecanoate (n-C18:0) => AMP + Octadecanoyl-ACP (n-C18:0ACP) + Diphosphate in the cytosol. acyl-[acyl-carrier-protein] synthetase  (n-C18:0) (EC 6.2.1.20), no gene assigned.
- acyl carrier protein + ATP + laurate => AMP + Dodecanoyl-ACP (n-C12:0ACP) + Diphosphate in the cytosol. acyl-[acyl-carrier-protein] synthetase  (n-C12:0) (EC 6.2.1.), no gene assigned.
- Dodecanoyl-ACP (n-C12:0ACP) + H+ + Malonyl-[acyl-carrier protein] => 3-Oxotetradecanoyl-[acyl-carrier protein] + acyl carrier protein + CO2 in the cytosol. 3-oxoacyl-[acyl-carrier-protein] synthase (n-C14:0) (EC 2.3.1.86), encoded by ((g.1403.peg.944)) or ((g.1403.peg.931)).
- 3-Oxotetradecanoyl-[acyl-carrier protein] + H+ + NADPH <=> (R)-3-Hydroxytetradecanoyl-[acyl-carrier protein] + NADP+ in the cytosol. 3-oxoacyl-[acyl-carrier-protein] reductase (n-C14:0) (EC 1.1.1.100, 2.3.1.-, 2.3.1.85), encoded by g.1403.peg.1673.
- (R)-3-Hydroxytetradecanoyl-[acyl-carrier protein] => H2O + trans-Tetradec-2-enoyl-[acyl-carrier protein] in the cytosol. 3-hydroxyacyl-[acyl-carrier-protein] dehydratase (n-C14:0) (EC 2.3.1.-, 2.3.1.85, 2.3.1.86), no gene assigned.
- H+ + NADH + trans-Tetradec-2-enoyl-[acyl-carrier protein] => Myristoyl-ACP (n-C14:0ACP) + NAD+ in the cytosol. enoyl-[acyl-carrier-protein] reductase (NADH) (n-C14:0) (EC 2.3.1.-), encoded by g.1403.peg.1193.
- H+ + Malonyl-[acyl-carrier protein] + Myristoyl-ACP (n-C14:0ACP) => 3-Oxohexadecanoyl-[acyl-carrier protein] + acyl carrier protein + CO2 in the cytosol. 3-oxoacyl-[acyl-carrier-protein] synthase (n-C16:0) (EC 2.3.1.86), encoded by ((g.1403.peg.944)) or ((g.1403.peg.931)).
- 3-Oxohexadecanoyl-[acyl-carrier protein] + H+ + NADPH <=> R-3-hydroxypalmitoyl-[acyl-carrier protein] + NADP+ in the cytosol. 3-oxoacyl-[acyl-carrier-protein] reductase (n-C16:0) (EC 1.1.1.100, 2.3.1.-, 2.3.1.85), encoded by g.1403.peg.1673.
- R-3-hydroxypalmitoyl-[acyl-carrier protein] => H2O + trans-Hexadec-2-enoyl-[acyl-carrier protein] in the cytosol. 3-hydroxyacyl-[acyl-carrier-protein] dehydratase (n-C16:0) (EC 2.3.1.-, 2.3.1.85, 2.3.1.86), no gene assigned.
- H+ + NADH + trans-Hexadec-2-enoyl-[acyl-carrier protein] => NAD+ + Palmitoyl-ACP (n-C16:0ACP) in the cytosol. enoyl-[acyl-carrier-protein] reductase (NADH) (n-C16:0) (EC 1.3.1.9), encoded by g.1403.peg.1193.
- H+ + Malonyl-[acyl-carrier protein] + Palmitoyl-ACP (n-C16:0ACP) => 3-Oxooctadecanoyl-[acyl-carrier protein] + acyl carrier protein + CO2 in the cytosol. 3-oxoacyl-[acyl-carrier-protein] synthase (n-C18:0) (EC 2.3.1.41), encoded by g.1403.peg.944.
- 3-Oxooctadecanoyl-[acyl-carrier protein] + H+ + NADPH <=> (R)-3-Hydroxyoctadecanoyl-[acyl-carrier protein] + NADP+ in the cytosol. 3-oxoacyl-[acyl-carrier-protein] reductase (n-C18:0) (EC 1.1.1.100), encoded by g.1403.peg.1673.
- (R)-3-Hydroxyoctadecanoyl-[acyl-carrier protein] => H2O + trans-octadec-2-enoyl-[acyl-carrier protein] in the cytosol. 3-hydroxyacyl-[acyl-carrier-protein] dehydratase (n-C18:0) (EC 2.3.1.-, 4.2.1.-, 4.2.1.61), no gene assigned.
- H+ + NADH + trans-octadec-2-enoyl-[acyl-carrier protein] => NAD+ + Octadecanoyl-ACP (n-C18:0ACP) in the cytosol. enoyl-[acyl-carrier-protein] reductase (NADH) (n-C18:0) (EC 1.3.1.9), encoded by g.1403.peg.1193.
- 2 H+ + Malonyl-[acyl-carrier protein] + Myristoyl-ACP (n-C14:0ACP) + NADPH => R-3-hydroxypalmitoyl-[acyl-carrier protein] + acyl carrier protein + CO2 + NADP+ in the cytosol. 3-hydroxy-palmetoyl-ACP synthesis, no gene assigned.
- 3-methylbutanoyl-ACP,isovaleryl-ACP + H+ + Malonyl-[acyl-carrier protein] => 5-methyl-3-oxo-hexanoyl-ACP + acyl carrier protein + CO2 in the cytosol. 3-methylbutanoyl-ACPmalonyl-[acyl-carrier-protein] C-acyltransferase (decarboxylating), encoded by g.1403.peg.944.
- 5-methyl-3-oxo-hexanoyl-ACP + H+ + NADPH <=> 5-methyl-3-hydroxy-hexanoyl-ACP + NADP+ in the cytosol. 5-methyl-3-oxo-hexanoyl-ACPNADP+ oxidoreductase, encoded by g.1403.peg.1673.
- 5-methyl-3-hydroxy-hexanoyl-ACP => 5-methyl-trans-hex-2-enoyl-ACP + H2O in the cytosol. 5-methyl-3-hydroxy-hexanoyl-ACP hydro-lyase, encoded by unknown gene.
- 5-methyl-trans-hex-2-enoyl-ACP + H+ + NADH => 5-methyl-hexanoyl-ACP + NAD+ in the cytosol. 5-methyl-trans-hex-2-enoyl-ACPNAD+ oxidoreductase (A-specific), encoded by g.1403.peg.1193.
- 5-methyl-hexanoyl-ACP + H+ + Malonyl-[acyl-carrier protein] => 7-methyl-3-oxo-octanoyl-ACP + acyl carrier protein + CO2 in the cytosol. 5-methyl-hexanoyl-ACPmalonyl-[acyl-carrier-protein] C-acyltransferase (decarboxylating), encoded by g.1403.peg.944.
- 7-methyl-3-oxo-octanoyl-ACP + H+ + NADPH <=> 7-methyl-3-hydroxy-octanoyl-ACP + NADP+ in the cytosol. 7-methyl-3-oxo-octanoyl-ACPNADP+ oxidoreductase, encoded by g.1403.peg.1673.
- 7-methyl-3-hydroxy-octanoyl-ACP => 7-methyl-trans-oct-2-enoyl-ACP + H2O in the cytosol. 7-methyl-3-hydroxy-octanoyl-ACP hydro-lyase, encoded by unknown gene.
- 7-methyl-trans-oct-2-enoyl-ACP + H+ + NADH => 7-methyl-octanoyl-ACP + NAD+ in the cytosol. 7-methyl-trans-oct-2-enoyl-ACPNAD+ oxidoreductase (A-specific), encoded by g.1403.peg.1193.
- 7-methyl-octanoyl-ACP + H+ + Malonyl-[acyl-carrier protein] => 9-methyl-3-oxo-decanoyl-ACP + acyl carrier protein + CO2 in the cytosol. 7-methyl-octanoyl-ACPmalonyl-[acyl-carrier-protein] C-acyltransferase (decarboxylating), encoded by g.1403.peg.944.
- 9-methyl-3-oxo-decanoyl-ACP + H+ + NADPH <=> 9-methyl-3-hydroxy-decanoyl-ACP + NADP+ in the cytosol. 9-methyl-3-oxo-decanoyl-ACPNADP+ oxidoreductase, encoded by g.1403.peg.1673.
- 9-methyl-3-hydroxy-decanoyl-ACP => 9-methyl-trans-dec-2-enoyl-ACP + H2O in the cytosol. 9-methyl-3-hydroxy-decanoyl-ACP hydro-lyase, encoded by unknown gene.
- 9-methyl-trans-dec-2-enoyl-ACP + H+ + NADH => 9-methyl-decanoyl-ACP + NAD+ in the cytosol. 9-methyl-trans-dec-2-enoyl-ACPNAD+ oxidoreductase (A-specific), encoded by g.1403.peg.1193.
- 9-methyl-decanoyl-ACP + H+ + Malonyl-[acyl-carrier protein] => 11-methyl-3-oxo-dodecanoyl-ACP + acyl carrier protein + CO2 in the cytosol. 9-methyl-decanoyl-ACPmalonyl-[acyl-carrier-protein] C-acyltransferase (decarboxylating), encoded by g.1403.peg.944.
- 11-methyl-3-oxo-dodecanoyl-ACP + H+ + NADPH <=> 11-methyl-3-hydroxy-dodecanoyl-ACP + NADP+ in the cytosol. 11-methyl-3-oxo-dodecanoyl-ACPNADP+ oxidoreductase, encoded by g.1403.peg.1673.
- 11-methyl-3-hydroxy-dodecanoyl-ACP => 11-methyl-trans-dodec-2-enoyl-ACP + H2O in the cytosol. 11-methyl-3-hydroxy-dodecanoyl-ACP hydro-lyase, encoded by unknown gene.
- 11-methyl-trans-dodec-2-enoyl-ACP + H+ + NADH => 11-methyl-dodecanoyl-ACP + NAD+ in the cytosol. 11-methyl-trans-dodec-2-enoyl-ACPNAD+ oxidoreductase (A-specific), encoded by g.1403.peg.1193.
- 11-methyl-dodecanoyl-ACP + H+ + Malonyl-[acyl-carrier protein] => 13-methyl-3-oxo-tetra-decanoyl-ACP + acyl carrier protein + CO2 in the cytosol. 11-methyl-dodecanoyl-ACPmalonyl-[acyl-carrier-protein] C-acyltransferase (decarboxylating), encoded by g.1403.peg.944.
- 13-methyl-3-oxo-tetra-decanoyl-ACP + H+ + NADPH <=> 13-methyl-3-hydroxy-tetra-decanoyl-ACP + NADP+ in the cytosol. 13-methyl-3-oxo-tetra-decanoyl-ACPNADP+ oxidoreductase, encoded by g.1403.peg.1673.
- 13-methyl-3-hydroxy-tetra-decanoyl-ACP => 13-methyl-trans-tetra-dec-2-enoyl-ACP + H2O in the cytosol. 13-methyl-3-hydroxy-tetra-decanoyl-ACP hydro-lyase, encoded by unknown gene.
- 13-methyl-trans-tetra-dec-2-enoyl-ACP + H+ + NADH => 13-methyl-tetra-decanoyl-ACP + NAD+ in the cytosol. 13-methyl-trans-tetra-dec-2-enoyl-ACPNAD+ oxidoreductase (A-specific), encoded by g.1403.peg.1193.
- 13-methyl-tetra-decanoyl-ACP + H+ + Malonyl-[acyl-carrier protein] => 15-methyl-3-oxo-hexa-decanoyl-ACP + acyl carrier protein + CO2 in the cytosol. 13-methyl-tetra-decanoyl-ACPmalonyl-[acyl-carrier-protein] C-acyltransferase (decarboxylating), encoded by g.1403.peg.944.
- 15-methyl-3-oxo-hexa-decanoyl-ACP + H+ + NADPH <=> 15-methyl-3-hydroxy-hexa-decanoyl-ACP + NADP+ in the cytosol. 15-methyl-3-oxo-hexa-decanoyl-ACPNADP+ oxidoreductase, encoded by g.1403.peg.1673.
- 15-methyl-3-hydroxy-hexa-decanoyl-ACP => 15-methyl-trans-hexa-dec-2-enoyl-ACP + H2O in the cytosol. 15-methyl-3-hydroxy-hexa-decanoyl-ACP hydro-lyase, encoded by unknown gene.
- 15-methyl-trans-hexa-dec-2-enoyl-ACP + H+ + NADH => 15-methyl-hexa-decanoyl-ACP + NAD+ in the cytosol. 15-methyl-trans-hexa-dec-2-enoyl-ACPNAD+ oxidoreductase (A-specific), encoded by g.1403.peg.1193.
- 2-methylbutanoyl-ACP,2-methylbutyryl-ACP + H+ + Malonyl-[acyl-carrier protein] => 4-methyl-3-oxo-hexanoyl-ACP + acyl carrier protein + CO2 in the cytosol. 4-methyl-3-oxo-hexanoyl-ACPmalonyl-[acyl-carrier-protein] C-acyltransferase (decarboxylating), encoded by g.1403.peg.944.
- 4-methyl-3-oxo-hexanoyl-ACP + H+ + NADPH <=> 4-methyl-3-hydroxy-hexanoyl-ACP + NADP+ in the cytosol. 4-methyl-3-oxo-hexanoyl-ACPNADP+ oxidoreductase, encoded by g.1403.peg.1673.
- 4-methyl-3-hydroxy-hexanoyl-ACP => 4-methyl-trans-hex-2-enoyl-ACP + H2O in the cytosol. 4-methyl-3-hydroxy-hexanoyl-ACP hydro-lyase, encoded by unknown gene.
- 4-methyl-trans-hex-2-enoyl-ACP + H+ + NADH => 4-methyl-hexanoyl-ACP + NAD+ in the cytosol. 4-methyl-trans-hex-2-enoyl-ACPNAD+ oxidoreductase (A-specific), encoded by g.1403.peg.1193.
- 4-methyl-hexanoyl-ACP + H+ + Malonyl-[acyl-carrier protein] => 6-methyl-3-oxo-octanoyl-ACP + acyl carrier protein + CO2 in the cytosol. 4-methyl-hexanoyl-ACPmalonyl-[acyl-carrier-protein] C-acyltransferase (decarboxylating), encoded by g.1403.peg.944.
- 6-methyl-3-oxo-octanoyl-ACP + H+ + NADPH <=> 6-methyl-3-hydroxy-octanoyl-ACP + NADP+ in the cytosol. 6-methyl-3-oxo-octanoyl-ACPNADP+ oxidoreductase, encoded by g.1403.peg.1673.
- 6-methyl-3-hydroxy-octanoyl-ACP => 6-methyl-trans-oct-2-enoyl-ACP + H2O in the cytosol. 6-methyl-3-hydroxy-octanoyl-ACP hydro-lyase, encoded by unknown gene.
- 6-methyl-trans-oct-2-enoyl-ACP + H+ + NADH => 6-methyl-octanoyl-ACP + NAD+ in the cytosol. 6-methyl-trans-oct-2-enoyl-ACPNAD+ oxidoreductase (A-specific), encoded by g.1403.peg.1193.
- 6-methyl-octanoyl-ACP + H+ + Malonyl-[acyl-carrier protein] => 8-methyl-3-oxo-decanoyl-ACP + acyl carrier protein + CO2 in the cytosol. 6-methyl-octanoyl-ACPmalonyl-[acyl-carrier-protein] C-acyltransferase (decarboxylating), encoded by g.1403.peg.944.
- 8-methyl-3-oxo-decanoyl-ACP + H+ + NADPH <=> 8-methyl-3-hydroxy-decanoyl-ACP + NADP+ in the cytosol. 8-methyl-3-oxo-decanoyl-ACPNADP+ oxidoreductase, encoded by g.1403.peg.1673.
- 8-methyl-3-hydroxy-decanoyl-ACP => 8-methyl-trans-dec-2-enoyl-ACP + H2O in the cytosol. 8-methyl-3-hydroxy-decanoyl-ACP hydro-lyase, encoded by unknown gene.
- 8-methyl-trans-dec-2-enoyl-ACP + H+ + NADH => 8-methyl-decanoyl-ACP + NAD+ in the cytosol. 8-methyl-trans-dec-2-enoyl-ACPNAD+ oxidoreductase (A-specific), encoded by g.1403.peg.1193.
- 8-methyl-decanoyl-ACP + H+ + Malonyl-[acyl-carrier protein] => 10-methyl-3-oxo-dodecanoyl-ACP + acyl carrier protein + CO2 in the cytosol. 8-methyl-decanoyl-ACPmalonyl-[acyl-carrier-protein] C-acyltransferase (decarboxylating), encoded by g.1403.peg.944.
- 10-methyl-3-oxo-dodecanoyl-ACP + H+ + NADPH <=> 10-methyl-3-hydroxy-dodecanoyl-ACP + NADP+ in the cytosol. 10-methyl-3-oxo-dodecanoyl-ACPNADP+ oxidoreductase, encoded by g.1403.peg.1673.
- 10-methyl-3-hydroxy-dodecanoyl-ACP => 10-methyl-trans-dodec-2-enoyl-ACP + H2O in the cytosol. 10-methyl-3-hydroxy-dodecanoyl-ACP hydro-lyase, encoded by unknown gene.
- 10-methyl-trans-dodec-2-enoyl-ACP + H+ + NADH => 10-methyl-dodecanoyl-ACP + NAD+ in the cytosol. 10-methyl-trans-dodec-2-enoyl-ACPNAD+ oxidoreductase (A-specific), encoded by g.1403.peg.1193.
- 10-methyl-dodecanoyl-ACP + H+ + Malonyl-[acyl-carrier protein] => 12-methyl-3-oxo-tetra-decanoyl-ACP + acyl carrier protein + CO2 in the cytosol. 10-methyl-dodecanoyl-ACPmalonyl-[acyl-carrier-protein] C-acyltransferase (decarboxylating), encoded by g.1403.peg.944.
- 12-methyl-3-oxo-tetra-decanoyl-ACP + H+ + NADPH <=> 12-methyl-3-hydroxy-tetra-decanoyl-ACP + NADP+ in the cytosol. 12-methyl-3-oxo-tetra-decanoyl-ACPNADP+ oxidoreductase, encoded by g.1403.peg.1673.
- 12-methyl-3-hydroxy-tetra-decanoyl-ACP => 12-methyl-trans-tetra-dec-2-enoyl-ACP + H2O in the cytosol. 12-methyl-3-hydroxy-tetra-decanoyl-ACP hydro-lyase, encoded by unknown gene.
- 12-methyl-trans-tetra-dec-2-enoyl-ACP + H+ + NADH => 12-methyl-tetra-decanoyl-ACP + NAD+ in the cytosol. 12-methyl-trans-tetra-dec-2-enoyl-ACPNAD+ oxidoreductase (A-specific), encoded by g.1403.peg.1193.
- 12-methyl-tetra-decanoyl-ACP + H+ + Malonyl-[acyl-carrier protein] => 14-methyl-3-oxo-hexa-decanoyl-ACP + acyl carrier protein + CO2 in the cytosol. 12-methyl-tetra-decanoyl-ACPmalonyl-[acyl-carrier-protein] C-acyltransferase (decarboxylating), encoded by g.1403.peg.944.
- 14-methyl-3-oxo-hexa-decanoyl-ACP + H+ + NADPH <=> 14-methyl-3-hydroxy-hexa-decanoyl-ACP + NADP+ in the cytosol. 14-methyl-3-oxo-hexa-decanoyl-ACPNADP+ oxidoreductase, encoded by g.1403.peg.1673.
- 14-methyl-3-hydroxy-hexa-decanoyl-ACP => 14-methyl-trans-hexa-dec-2-enoyl-ACP + H2O in the cytosol. 14-methyl-3-hydroxy-hexa-decanoyl-ACP hydro-lyase, encoded by unknown gene.
- 14-methyl-trans-hexa-dec-2-enoyl-ACP + H+ + NADH => 14-methyl-hexa-decanoyl-ACP + NAD+ in the cytosol. 14-methyl-trans-hexa-dec-2-enoyl-ACPNAD+ oxidoreductase (A-specific), encoded by g.1403.peg.1193.
- 10-methyl-trans-undec-2-enoyl-ACP + H+ + NADH => 10-methyl-undecanoyl-ACP + NAD+ in the cytosol. 10-methyl-trans-undec-2-enoyl-ACPNAD+ oxidoreductase (A-specific), encoded by g.1403.peg.1193.
- 10-methyl-undecanoyl-ACP + H+ + Malonyl-[acyl-carrier protein] => 12-methyl-3-oxo-tridecanoyl-ACP + acyl carrier protein + CO2 in the cytosol. 10-methyl-undecanoyl-ACPmalonyl-[acyl-carrier-protein] C-acyltransferase (decarboxylating), encoded by g.1403.peg.944.
- 12-methyl-3-oxo-tridecanoyl-ACP + H+ + NADPH <=> 12-methyl-3-hydroxy-tridecanoyl-ACP + NADP+ in the cytosol. 12-methyl-3-oxo-tridecanoyl-ACPNADP+ oxidoreductase, encoded by g.1403.peg.1673.
- H+ + NADH + trans-3-cis-5-dodecenoyl-[acyl-carrier protein] => cis-dodec-5-enoyl-[acyl-carrier protein] (n-C12:1) + NAD+ in the cytosol. enoyl-[acyl-carrier-protein] reductase (NADH) (n-C12:1) (EC 1.3.1.9), no gene assigned.
- 12-methyl-trans-tridec-2-enoyl-ACP + H+ + NADH => 12-methyl-tridecanoyl-ACP + NAD+ in the cytosol. 12-methyl-trans-tridec-2-enoyl-ACPNAD+ oxidoreductase (A-specific), encoded by g.1403.peg.1193.
- 12-methyl-tridecanoyl-ACP + H+ + Malonyl-[acyl-carrier protein] => 14-methyl-3-oxo-pentadecanoyl-ACP + acyl carrier protein + CO2 in the cytosol. 12-methyl-tridecanoyl-ACPmalonyl-[acyl-carrier-protein] C-acyltransferase (decarboxylating), encoded by g.1403.peg.944.
- 14-methyl-3-oxo-pentadecanoyl-ACP + H+ + NADPH <=> 14-methyl-3-hydroxy-pentadecanoyl-ACP + NADP+ in the cytosol. 14-methyl-3-oxo-pentadecanoyl-ACPNADP+ oxidoreductase, encoded by g.1403.peg.1673.
- H+ + NADH + trans-3-cis-7-myristoleoyl-[acyl-carrier protein] => NAD+ + cis-tetradec-7-enoyl-[acyl-carrier protein] (n-C14:1) in the cytosol. enoyl-[acyl-carrier-protein] reductase (NADH) (n-C14:1) (EC 1.3.1.9), no gene assigned.
- 14-methyl-trans-pentadec-2-enoyl-ACP + H+ + NADH => 14-methyl-pentadecanoyl-ACP + NAD+ in the cytosol. 14-methyl-trans-pentadec-2-enoyl-ACPNAD+ oxidoreductase (A-specific), encoded by g.1403.peg.1193.
- H+ + NADH + trans-3-cis-9-palmitoleoyl-[acyl-carrier protein] => cis-hexadec-9-enoyl-[acyl-carrier protein] (n-C16:1) + NAD+ in the cytosol. enoyl-[acyl-carrier-protein] reductase (NADH) (n-C16:1) (EC 1.3.1.9), no gene assigned.
- H+ + NADH + trans-3-cis-11-vacceoyl-[acyl-carrier protein] => NAD+ + cis-octadec-11-enoyl-[acyl-carrier protein] (n-C18:1) in the cytosol. enoyl-[acyl-carrier-protein] reductase (NADH) (n-C18:1) (EC 1.3.1.9), no gene assigned.
- 4-methyl-trans-pent-2-enoyl-ACP + H+ + NADH => 4-methyl-pentanoyl-ACP + NAD+ in the cytosol. 4-methyl-trans-pent-2-enoyl-ACPNAD+ oxidoreductase (A-specific), encoded by g.1403.peg.1193.
- 4-methyl-pentanoyl-ACP + H+ + Malonyl-[acyl-carrier protein] => 6-methyl-3-oxo-heptanoyl-ACP + acyl carrier protein + CO2 in the cytosol. 4-methyl-pentanoyl-ACPmalonyl-[acyl-carrier-protein] C-acyltransferase (decarboxylating), encoded by g.1403.peg.944.
- 6-methyl-3-oxo-heptanoyl-ACP + H+ + NADPH <=> 6-methyl-3-hydroxy-heptanoyl-ACP + NADP+ in the cytosol. 6-methyl-3-oxo-heptanoyl-ACPNADP+ oxidoreductase, encoded by g.1403.peg.1673.
- 6-methyl-trans-hept-2-enoyl-ACP + H+ + NADH => 6-methyl-heptanoyl-ACP + NAD+ in the cytosol. 6-methyl-trans-hept-2-enoyl-ACPNAD+ oxidoreductase (A-specific), encoded by g.1403.peg.1193.
- 6-methyl-heptanoyl-ACP + H+ + Malonyl-[acyl-carrier protein] => 8-methyl-3-oxo-nonanoyl-ACP + acyl carrier protein + CO2 in the cytosol. 6-methyl-heptanoyl-ACPmalonyl-[acyl-carrier-protein] C-acyltransferase (decarboxylating), encoded by g.1403.peg.944.
- 8-methyl-3-oxo-nonanoyl-ACP + H+ + NADPH <=> 8-methyl-3-hydroxy-nonanoyl-ACP + NADP+ in the cytosol. 8-methyl-3-oxo-nonanoyl-ACPNADP+ oxidoreductase, encoded by g.1403.peg.1673.
- 8-methyl-trans-non-2-enoyl-ACP + H+ + NADH => 8-methyl-nonanoyl-ACP + NAD+ in the cytosol. 8-methyl-trans-non-2-enoyl-ACPNAD+ oxidoreductase (A-specific), encoded by g.1403.peg.1193.
- 8-methyl-nonanoyl-ACP + H+ + Malonyl-[acyl-carrier protein] => 10-methyl-3-oxo-undecanoyl-ACP + acyl carrier protein + CO2 in the cytosol. 8-methyl-nonanoyl-ACPmalonyl-[acyl-carrier-protein] C-acyltransferase (decarboxylating), encoded by g.1403.peg.944.
- 10-methyl-3-oxo-undecanoyl-ACP + H+ + NADPH <=> 10-methyl-3-hydroxy-undecanoyl-ACP + NADP+ in the cytosol. 10-methyl-3-oxo-undecanoyl-ACPNADP+ oxidoreductase, encoded by g.1403.peg.1673.
- 2-Methylprop-2-enoyl-CoA + H2O => (S)-3-Hydroxyisobutyryl-CoA in the cytosol. 3-hydroxyacyl-CoA dehydratase (3-hydroxyisobutyryl-CoA) (EC 4.2.1.17), encoded by g.1403.peg.2067.
- 2-methylcrotonoyl-CoA(4-) + H2O <=> (2S,3S)-3-hydroxy-2-methylbutanoyl-CoA(4-) in the cytosol. 2-Methylprop-2-enoyl-CoA (2-Methylbut-2-enoyl-CoA), encoded by g.1403.peg.2067.
- (2S,3S)-3-hydroxy-2-methylbutanoyl-CoA(4-) + NAD+ <=> 2-methylacetoacetyl-CoA(4-) + H+ + NADH in the cytosol. 3-hydroxyacyl-CoA dehydrogenase (2-Methylacetoacetyl-CoA) (EC 1.1.1.178, 1.1.1.35), encoded by ((g.1403.peg.2067)) or ((g.1403.peg.2067)).
- ATP + CoA + tetradecanoate (n-C14:0) <=> AMP + Diphosphate + Tetradecanoyl-CoA (n-C14:0CoA) in the cytosol. fatty-acid--CoA ligase (tetradecanoate), encoded by g.1403.peg.1155 or g.1403.peg.857.
- ATP + CoA + Hexadecanoate (n-C16:0) <=> AMP + Palmitoyl-CoA (n-C16:0CoA) + Diphosphate in the cytosol. fatty-acid--CoA ligase (hexadecanoate) (EC 6.2.1.3), encoded by g.1403.peg.857 or g.1403.peg.1155.
- ATP + CoA + Hexadecenoate (n-C16:1) <=> AMP + Hexadecenoyl-CoA (n-C16:1CoA) + Diphosphate in the cytosol. Fatty-Acid- Coenzyme A Ligase (Hexadecenoate), encoded by g.1403.peg.1155 or g.1403.peg.857.
- ATP + CoA + octadecanoate (n-C18:0) <=> AMP + Diphosphate + Stearoyl-CoA (n-C18:0CoA) in the cytosol. fatty-acid--CoA ligase (octadecanoate) (EC 6.2.1.3), encoded by g.1403.peg.1155 or g.1403.peg.857.
- ATP + CoA + octadecenoate (n-C18:1) <=> AMP + Octadecenoyl-CoA (n-C18:1CoA) + Diphosphate in the cytosol. fatty-acid--CoA ligase (octadecenoate), encoded by g.1403.peg.857 or g.1403.peg.1155.
- ATP + CoA + Fatty acid (Anteiso-C15:0) <=> fa4coa,Anteiso-C15:0 CoA Anteisopentadecanoyl-CoA + AMP + Diphosphate in the cytosol. fatty-acid--CoA ligase (ANTEISO15), encoded by g.1403.peg.857 or g.1403.peg.1155.
- ATP + CoA + Fatty acid (Anteiso-C17:0) <=> fa12coa,Anteiso-C17:0 CoA Anteisoheptadecanoyl-CoA + AMP + Diphosphate in the cytosol. fatty-acid--CoA ligase (ANTEISO17), encoded by g.1403.peg.1155 or g.1403.peg.857.
- ATP + CoA + Fatty acid (Iso-C14:0) <=> AMP + fa1coa,Iso-C14:0 CoA Isotetradecanoyl-CoA + Diphosphate in the cytosol. fatty-acid--CoA ligase (ISO14), encoded by g.1403.peg.857 or g.1403.peg.1155.
- ATP + CoA + Fatty acid (Iso-C15:0) <=> AMP + fa3coa,Iso-C15:0 CoA Isopentadecanoyl-CoA + Diphosphate in the cytosol. fatty-acid--CoA ligase (ISO15), encoded by g.1403.peg.857 or g.1403.peg.1155.
- ATP + CoA + Fatty acid (iso-C16:0) <=> AMP + fa6coa,Iso-C16:0 CoA Isohexadecanoyl-CoA + Diphosphate in the cytosol. fatty-acid--CoA ligase (ISO16), encoded by g.1403.peg.857 or g.1403.peg.1155.
- ATP + CoA + Fatty acid (Iso-C17:0) <=> AMP + fa11coa, Iso-C17:0 CoA Isoheptadecanoyl-CoA + Diphosphate in the cytosol. fatty-acid--CoA ligase (ISO17), encoded by g.1403.peg.857 or g.1403.peg.1155.
- Acetoacetyl-CoA + H+ + NADH <=> (S)-3-hydroxybutanoyl-CoA(4-) + NAD+ in the cytosol. 3-hydroxyacyl-CoA dehydrogenase (acetoacetyl-CoA) (EC 1.1.1.35), encoded by ((g.1403.peg.2067)) or ((g.1403.peg.2067)).
- (S)-3-hydroxybutanoyl-CoA(4-) <=> crotonoyl-CoA(4-) + H2O in the cytosol. 3-hydroxyacyl-CoA dehydratase (3-hydroxybutanoyl-CoA) (EC 4.2.1.150, 4.2.1.17, 4.2.1.55), encoded by g.1403.peg.2067.
- 3-Oxohexanoyl-CoA + H+ + NADH <=> (S)-3-Hydroxyhexanoyl-CoA + NAD+ in the cytosol. 3-hydroxyacyl-CoA dehydrogenase (3-oxohexanoyl-CoA) (EC 1.1.1.211, 1.1.1.35), encoded by ((g.1403.peg.2067)) or ((g.1403.peg.2067)).
- 3-Oxooctanoyl-CoA + H+ + NADH <=> (S)-3-Hydroxyoctanoyl-CoA + NAD+ in the cytosol. 3-hydroxyacyl-CoA dehydrogenase (3-oxooctanoyl-CoA) (EC 1.1.1.211, 1.1.1.35), encoded by ((g.1403.peg.2067)) or ((g.1403.peg.2067)).
- (S)-3-Hydroxyoctanoyl-CoA <=> H2O + trans-Oct-2-enoyl-CoA in the cytosol. 3-hydroxyacyl-CoA dehydratase (3-hydroxyoctanoyl-CoA) (EC 4.2.1.17, 4.2.1.74), encoded by g.1403.peg.2067.
- 3-Oxodecanoyl-CoA + H+ + NADH <=> (S)-3-Hydroxydecanoyl-CoA + NAD+ in the cytosol. 3-hydroxyacyl-CoA dehydrogenase (3-oxodecanoyl-CoA) (EC 1.1.1.211, 1.1.1.35), encoded by ((g.1403.peg.2067)) or ((g.1403.peg.2067)).
- (S)-3-Hydroxydecanoyl-CoA <=> trans-Dec-2-enoyl-CoA + H2O in the cytosol. 3-hydroxyacyl-CoA dehydratase (3-hydroxydecanoyl-CoA) (EC 4.2.1.17, 4.2.1.74), encoded by g.1403.peg.2067.
- 3-Oxododecanoyl-CoA + H+ + NADH <=> (S)-3-Hydroxydodecanoyl-CoA + NAD+ in the cytosol. 3-hydroxyacyl-CoA dehydrogenase (3-oxododecanoyl-CoA) (EC 1.1.1.211, 1.1.1.35), encoded by ((g.1403.peg.2067)) or ((g.1403.peg.2067)).
- (S)-3-Hydroxydodecanoyl-CoA <=> trans-Dodec-2-enoyl-CoA + H2O in the cytosol. 3-hydroxyacyl-CoA dehydratase (3-hydroxydodecanoyl-CoA) (EC 4.2.1.17, 4.2.1.74), encoded by g.1403.peg.2067.
- 3-Oxotetradecanoyl-CoA + H+ + NADH <=> (S)-3-Hydroxytetradecanoyl-CoA + NAD+ in the cytosol. 3-hydroxyacyl-CoA dehydrogenase (3-oxotetradecanoyl-CoA) (EC 1.1.1.211, 1.1.1.35), encoded by ((g.1403.peg.2067)) or ((g.1403.peg.2067)).
- (S)-3-Hydroxytetradecanoyl-CoA <=> H2O + trans-Tetradec-2-enoyl-CoA in the cytosol. 3-hydroxyacyl-CoA dehydratase (3-hydroxytetradecanoyl-CoA) (EC 4.2.1.17, 4.2.1.74), encoded by g.1403.peg.2067.
- 3-oxopalmitoyl-CoA(4-) + H+ + NADH <=> (S)-3-Hydroxyhexadecanoyl-CoA + NAD+ in the cytosol. 3-hydroxyacyl-CoA dehydrogenase (3-oxohexadecanoyl-CoA) (EC 1.1.1.211, 1.1.1.35), encoded by ((g.1403.peg.2067)) or ((g.1403.peg.2067)).
- (S)-3-Hydroxyhexadecanoyl-CoA <=> H2O + trans-Hexadec-2-enoyl-CoA in the cytosol. 3-hydroxyacyl-CoA dehydratase (3-hydroxyhexadecanoyl-CoA) (EC 4.2.1.17, 4.2.1.74), encoded by g.1403.peg.2067.
- (3S)-3-Hydroxyadipyl-CoA + NAD+ => H+ + NADH + 3-Oxoadipyl-CoA in the cytosol. 3-hydroxyadipyl-CoA dehydrogenase (NADH) (EC 1.1.1.157, 1.1.1.35), encoded by ((g.1403.peg.2067)) or ((g.1403.peg.2067)).
- Acetyl-ACP + H+ + Malonyl-[acyl-carrier protein] => acyl carrier protein + Acetoacetyl-ACP + CO2 in the cytosol. beta-ketoacyl-ACP synthase (EC 2.3.1.-, 2.3.1.179, 2.3.1.180), encoded by ((g.1403.peg.944)) or ((g.1403.peg.931)).
- Acetoacetyl-ACP + H+ + NADPH <=> (3R)-3-Hydroxyacyl-[acyl-carrier protein] + NADP+ in the cytosol. 3-oxoacyl-[acyl-carrier-protein] reductase (n-C4:0) (EC 1.1.1.100), encoded by g.1403.peg.1673.
- (3R)-3-Hydroxyacyl-[acyl-carrier protein] => But-2-enoyl-[acyl-carrier protein] + H2O in the cytosol. 3-hydroxyacyl-[acyl-carrier-protein] dehydratase (n-C4:0) (EC 4.2.1.58), no gene assigned.
- But-2-enoyl-[acyl-carrier protein] + H+ + NADH => Butyryl-ACP (n-C4:0ACP) + NAD+ in the cytosol. enoyl-[acyl-carrier-protein] reductase (NADH) (n-C4:0) (EC 2.3.1.-), encoded by g.1403.peg.1193.
- Butyryl-ACP (n-C4:0ACP) + H+ + Malonyl-[acyl-carrier protein] => 3-Oxohexanoyl-[acyl-carrier protein] + acyl carrier protein + CO2 in the cytosol. 3-oxoacyl-[acyl-carrier-protein] synthase (n-C6:0) (EC 2.3.1.86), encoded by ((g.1403.peg.944)) or ((g.1403.peg.931)).
- 3-Oxohexanoyl-[acyl-carrier protein] + H+ + NADPH <=> (R)-3-Hydroxyhexanoyl-[acyl-carrier protein] + NADP+ in the cytosol. 3-oxoacyl-[acyl-carrier-protein] reductase (n-C6:0) (EC 1.1.1.100, 2.3.1.-, 2.3.1.85), encoded by g.1403.peg.1673.
- (R)-3-Hydroxyhexanoyl-[acyl-carrier protein] => H2O + trans-Hex-2-enoyl-[acyl-carrier protein] in the cytosol. 3-hydroxyacyl-[acyl-carrier-protein] dehydratase (n-C6:0) (EC 2.3.1.-, 2.3.1.85, 2.3.1.86), no gene assigned.
- H+ + NADH + trans-Hex-2-enoyl-[acyl-carrier protein] => Hexanoyl-ACP (n-C6:0ACP) + NAD+ in the cytosol. enoyl-[acyl-carrier-protein] reductase (NADH) (n-C6:0) (EC 2.3.1.-), encoded by g.1403.peg.1193.
- H+ + Hexanoyl-ACP (n-C6:0ACP) + Malonyl-[acyl-carrier protein] => 3-Oxooctanoyl-[acyl-carrier protein] + acyl carrier protein + CO2 in the cytosol. 3-oxoacyl-[acyl-carrier-protein] synthase (n-C8:0) (EC 2.3.1.86), encoded by ((g.1403.peg.944)) or ((g.1403.peg.931)).
- 3-Oxooctanoyl-[acyl-carrier protein] + H+ + NADPH <=> (R)-3-Hydroxyoctanoyl-[acyl-carrier protein] + NADP+ in the cytosol. 3-oxoacyl-[acyl-carrier-protein] reductase (n-C8:0) (EC 1.1.1.100, 2.3.1.-, 2.3.1.85), encoded by g.1403.peg.1673.
- (R)-3-Hydroxyoctanoyl-[acyl-carrier protein] => H2O + trans-Oct-2-enoyl-[acyl-carrier protein] in the cytosol. 3-hydroxyacyl-[acyl-carrier-protein] dehydratase (n-C8:0) (EC 2.3.1.-, 2.3.1.85, 2.3.1.86), no gene assigned.
- H+ + NADH + trans-Oct-2-enoyl-[acyl-carrier protein] => NAD+ + Octanoyl-ACP (n-C8:0ACP) in the cytosol. enoyl-[acyl-carrier-protein] reductase (NADH) (n-C8:0) (EC 2.3.1.-), encoded by g.1403.peg.1193.
- H+ + Malonyl-[acyl-carrier protein] + Octanoyl-ACP (n-C8:0ACP) => 3-Oxodecanoyl-[acyl-carrier protein] + acyl carrier protein + CO2 in the cytosol. 3-oxoacyl-[acyl-carrier-protein] synthase (n-C10:0) (EC 2.3.1.86), encoded by ((g.1403.peg.944)) or ((g.1403.peg.931)).
- 3-Oxodecanoyl-[acyl-carrier protein] + H+ + NADPH <=> (R)-3-Hydroxydecanoyl-[acyl-carrier protein] + NADP+ in the cytosol. 3-oxoacyl-[acyl-carrier-protein] reductase (n-C10:0) (EC 1.1.1.100, 2.3.1.-, 2.3.1.85), encoded by g.1403.peg.1673.
- (R)-3-Hydroxydecanoyl-[acyl-carrier protein] => H2O + trans-Dec-2-enoyl-[acyl-carrier protein] in the cytosol. 3-hydroxyacyl-[acyl-carrier-protein] dehydratase (n-C10:0) (EC 2.3.1.-, 2.3.1.85, 2.3.1.86), no gene assigned.
- H+ + NADH + trans-Dec-2-enoyl-[acyl-carrier protein] => Decanoyl-ACP (n-C10:0ACP) + NAD+ in the cytosol. enoyl-[acyl-carrier-protein] reductase (NADH) (n-C10:0) (EC 2.3.1.-), encoded by g.1403.peg.1193.
- Decanoyl-ACP (n-C10:0ACP) + H+ + Malonyl-[acyl-carrier protein] => 3-Oxododecanoyl-[acyl-carrier protein] + acyl carrier protein + CO2 in the cytosol. 3-oxoacyl-[acyl-carrier-protein] synthase (n-C12:0) (EC 2.3.1.86), encoded by ((g.1403.peg.944)) or ((g.1403.peg.931)).
- 3-Oxododecanoyl-[acyl-carrier protein] + H+ + NADPH <=> (R)-3-Hydroxydodecanoyl-[acyl-carrier protein] + NADP+ in the cytosol. 3-oxoacyl-[acyl-carrier-protein] reductase (n-C12:0) (EC 1.1.1.100, 2.3.1.-, 2.3.1.85), encoded by g.1403.peg.1673.
- (R)-3-Hydroxydodecanoyl-[acyl-carrier protein] => H2O + trans-Dodec-2-enoyl-[acyl-carrier protein] in the cytosol. 3-hydroxyacyl-[acyl-carrier-protein] dehydratase (n-C12:0) (EC 2.3.1.-, 2.3.1.85, 2.3.1.86), no gene assigned.
- H+ + NADH + trans-Dodec-2-enoyl-[acyl-carrier protein] => Dodecanoyl-ACP (n-C12:0ACP) + NAD+ in the cytosol. enoyl-[acyl-carrier-protein] reductase (NADH) (n-C12:0) (EC 2.3.1.-), encoded by g.1403.peg.1193.

Subsystem: Fatty acid synthesis